A KEGG organism pathway
Organism: Bacillus sp. BH072 (Prokaryotes > Bacteria > Bacilli > Bacillus)
Projected from a reference pathway through KEGG orthologs, so not all of it need apply to this organism.

Interactions and regulation (reference wiring, genes placed by orthology)
  OY17_11215 [cheA] activates OY17_11165 [cheY]/OY17_12015 [cheY], OY17_11210 [cheB] and OY17_09985 [cheV] by phosphorylation.
  OY17_11210 [cheB] activates and inhibits OY17_09950 [mcp] group (OY17_09950 [mcp], OY17_17450 [mcp], OY17_17455 [mcp], OY17_17460 [mcp], OY17_17465 [mcp]) by demethylation.
  OY17_09950 [mcp] group activates the complex of OY17_11220 [cheW] + OY17_11215 [cheA].
  OY17_11165 [cheY]/OY17_12015 [cheY] acts indirectly on the complex of OY17_11160 [fliN] + OY17_11155 [fliM] + OY17_11105 [fliG].
  OY17_11165 [cheY]/OY17_12015 [cheY] dissociates from OY17_11225 [cheC].
  OY17_11225 [cheC] binds OY17_11230 [cheD].
  OY17_11230 [cheD] activates OY17_09950 [mcp] group.
  The complex of OY17_11160 [fliN] + OY17_11155 [fliM] + OY17_11105 [fliG] acts indirectly on the complex of OY17_09820 [motA]/OY17_16745 [motA] + OY17_09815 [motB]/OY17_16740 [motB].
  OY17_13720 [cheR] activates and inhibits OY17_09950 [mcp] group by methylation.
  OY17_11160 [fliN] inhibits OY17_11165 [cheY]/OY17_12015 [cheY] by dephosphorylation.
  D-Ribose activates OY17_00240 [rbsB].

Genes
  OY17_09950: chemotaxis protein [K03406]
  OY17_17450: chemotaxis protein [K03406]
  OY17_17455: chemotaxis protein [K03406]
  OY17_17460: chemotaxis protein [K03406]
  OY17_17465: chemotaxis protein [K03406]
  OY17_00240: D-ribose transporter subunit RbsB [K10439]
  OY17_11215: chemotaxis protein CheA [K03407; EC 2.7.13.3]
  OY17_11220: chemotaxis protein CheW [K03408]
  OY17_11165: chemotaxis protein CheY [K03413]
  OY17_12015: chemotaxis protein CheY [K03413]
  OY17_11225: chemotaxis protein CheY [K03410]
  OY17_11210: chemotaxis protein CheY [K03412; EC 3.1.1.61, 3.5.1.44]
  OY17_09985: chemotaxis protein CheV [K03415]
  OY17_11230: chemotaxis protein CheD [K03411; EC 3.5.1.44]
  OY17_13720: chemotaxis protein [K00575; EC 2.1.1.80]
  OY17_11105: flagellar motor switch protein FliG [K02410]
  OY17_11155: flagellar motor switch protein FliM [K02416]
  OY17_11160: flagellar motor switch protein FliN [K02417]
  OY17_09820: flagellar motor protein MotA [K02556]
  OY17_16745: flagellar motor protein MotP [K02556]
  OY17_09815: flagellar motor protein MotB [K02557]
  OY17_16740: flagellar motor protein MotS [K02557]

The pathway described above: Bacterial chemotaxis - Bacillus sp. BH072
KEGG pathway bacb02030
Class: Cellular Processes > Cell motility
